One subsystem of Model Exported from COBRA Toolbox (emilpaulitz/PCM), a genome-scale metabolic model of an organism or community that the file does not name: 8 reactions and 3 genes.

- beta-D-glucose 6-phosphate + 0.0395638 prot_G01317 → Glucose 1-phosphate in the chloroplast. Phosphoglucomutase (EC 5.4.2.2), encoded by ATJea_5G50700.
- Glucose 1-phosphate + 0.11664 prot_G01317 → beta-D-glucose 6-phosphate in the chloroplast. Phosphoglucomutase (reversible) (EC 5.4.2.2), encoded by ATJea_5G50700.
- 2 H+, proton + Glucose 1-phosphate + 0.11664 prot_G01317 → D-Glucose 6-phosphate in the chloroplast. alpha-D-glucose 1,6-phosphomutase (EC 5.4.2.2), encoded by ATJea_5G50700.
- D-Glucose 6-phosphate + 0.0395638 prot_G01317 → 2 H+, proton + Glucose 1-phosphate in the chloroplast. alpha-D-glucose 1,6-phosphomutase (reversible) (EC 5.4.2.2), encoded by ATJea_5G50700.
- Uridine triphosphate + H+, proton + Glucose 1-phosphate + 0.0365105 prot_G00942 → Diphosphate, Pyrophosphate + UDP-Glucose in the chloroplast. UDPG pyrophosphorylase (EC 2.7.7.9), encoded by ATJea_3G51440.
- Diphosphate, Pyrophosphate + UDP-Glucose + 0.0365105 prot_G00942 → Uridine triphosphate + H+, proton + Glucose 1-phosphate in the chloroplast. UDPG pyrophosphorylase (reversible) (EC 2.7.7.9), encoded by ATJea_3G51440.
- alpha-D-Glucose 6-phosphate + 0.00466817 prot_G01153 → D-Fructose 6-phosphate in the chloroplast. alpha-D-Glucose 6-phosphate ketol-isomerase (EC 5.3.1.9), encoded by ATJea_4G31440.
- D-Fructose 6-phosphate + 0.0239154 prot_G01153 → alpha-D-Glucose 6-phosphate in the chloroplast. alpha-D-Glucose 6-phosphate ketol-isomerase (reversible) (EC 5.3.1.9), encoded by ATJea_4G31440.

Subsystem: MetaCyc:sucrose degradation II (sucrose synthase)